Lactobacillus collinoides strain 237 (Tjmoutinho/Lactobacillus): beta-Alanine metabolism
Organism: Secundilactobacillus collinoides
4 reactions and 4 genes.
The model file names no subsystems; reactions are grouped by the subsystem or pathway that their identifiers have in BiGG, VMH, KEGG or MetaCyc, so a group may be only a fragment of its pathway.

1. N-Acetyl-beta-alanine amidohydrolase (rxn00658_c), EC 3.5.1.21
   H2O + N-Acetyl-beta-alanine ⇌ Acetate + beta-Alanine  (cytosol)
   Genes: 33960_._6_._peg_._1814

2. 3-aminopropanal:NAD+ oxidoreductase (rxn00653_c), EC 1.2.1.-, 1.2.1.19, 1.2.1.3
   NADH + 2 H+ + beta-Alanine ⇌ H2O + NAD + 3-Aminopropanal  (cytosol)
   Genes: 33960_._6_._peg_._2375

3. beta-alanyl-CoA ammonia-lyase (acryloyl-CoA-forming) (rxn02182_c), EC 4.3.1.6
   beta-Alanyl-CoA ⇌ NH3 + Acrylyl-CoA  (cytosol)
   Genes: 33960_._6_._peg_._3182

4. L-aspartate 1-carboxy-lyase (beta-alanine-forming) (rxn00346_c), EC 4.1.1.11, 4.1.1.15
   L-Aspartate + H+ → CO2 + beta-Alanine  (cytosol)
   Genes: 33960_._6_._peg_._760